One subsystem of AGORA2 Pediococcus pentosaceus ATCC 25745, a genome-scale metabolic model of Pediococcus pentosaceus ATCC 25745, version 2.01: 10 reactions and 12 genes.
Reactions are grouped by the subsystem they have in other AGORA2 strains.

- Adenylyl-[ThiS protein] + S-sulfanylcysteine-[IscS protein] + NADPH <=> AMP + HS-[IscS protein] + NADP+ + Thiocarboxy-[ThiS protein] in the cytoplasm. tRNA uracil 4-sulfurtransferase, encoded by 278197.12.1223_21.peg.
- ATP + L-cysteine + 1-deoxy-D-xylulose 5-phosphate + L-tyrosine => 4-Hydroxy-benzyl alcohol + 4-Methyl-5-(2-phosphoethyl)-thiazole + L-alanine + AMP + CO2 + H2O + H+ + Diphosphate in the cytoplasm. thiazole phosphate synthesis, encoded by unknown genes and g.647.peg.449 and unknown genes. MetaNetX MNXR69971.
- 2-Methyl-4-amino-5-hydroxymethylpyrimidine diphosphate + 4-Methyl-5-(2-phosphoethyl)-thiazole + H+ => Diphosphate + Thiamin monophosphate in the cytoplasm. thiamine-phosphate diphosphorylase (EC 2.5.1.3), encoded by 278197.10.peg.513. MetaNetX MNXR55960.
- ATP + Thiamin monophosphate => ADP + Thiamine diphosphate in the cytoplasm. thiamine-phosphate kinase (EC 2.7.4.16), encoded by g.647.peg.1236.
- 2-Methyl-4-amino-5-hydroxymethylpyrimidine diphosphate + 4-Methyl-5-[2-(phosphonooxy)ethyl]-1,3-thiazole-2-carboxylate + 2 H+ <=> CO2 + Diphosphate + Thiamin monophosphate in the cytoplasm. Thiamine-phosphate diphosphorylase, encoded by 278197.12.551_5.peg.
- ATP + Thiamin => AMP + H+ + Thiamine diphosphate in the cytoplasm. Thiamin Pyrophosphokinase (Ec 2.7.6.2), encoded by g.647.peg.1655. KEGG R00619; MetaNetX MNXR104886.
- H2O + Thiamin => 4-Amino-5-hydroxymethyl-2-methylpyrimidine + 4-Methyl-5-(2-hydroxyethyl)-thiazole + H+ in the cytoplasm. thiaminase (EC 3.5.99.2), encoded by g.647.peg.1172. MetaNetX MNXR5106.
- 4-Amino-5-hydroxymethyl-2-methylpyrimidine + ATP => 4-Amino-2-methyl-5-phosphomethylpyrimidine + ADP + H+ in the cytoplasm. hydroxymethylpyrimidine kinase (ATP) (EC 2.7.1.49), encoded by 278197.10.peg.211 or 278197.10.peg.512. MetaNetX MNXR2985.
- 4-Amino-2-methyl-5-phosphomethylpyrimidine + ATP => 2-Methyl-4-amino-5-hydroxymethylpyrimidine diphosphate + ADP in the cytoplasm. phosphomethylpyrimidine kinase (EC 2.7.4.7), encoded by 278197.12.224_18.peg or 278197.12.550_18.peg. MetaNetX MNXR69768.
- 4-Methyl-5-(2-hydroxyethyl)-thiazole + ATP => 4-Methyl-5-(2-phosphoethyl)-thiazole + ADP + H+ in the cytoplasm. hydroxyethylthiazole kinase (EC 2.7.1.50), encoded by g.647.peg.1274. MetaNetX MNXR2946.

Subsystem: Thiamine metabolism